Organism: Bos taurus
Category: Metabolic
Propagated by homology from PW042166

## Summary
A triglyceride (TG, triacylglycerol, TAG, or triacylglyceride) is an ester derived from glycerol and three fatty acids. Triglycerides are the main constituents of body fat in humans and other animals, as well as vegetable fat. They are also present in the blood to enable the bidirectional transference of adipose fat and blood glucose from the liver, and are a major component of human skin oils. (Wikipedia) De novo biosynthesis of triglycerides is also known as the phosphatidic acid pathway, and it is mainly associated with the liver and adipose tissue. All membrane-localized enzymes are coloured dark green in the image. First, dihydroxyacetone phosphate (or glycerone phosphate) from glycolysis is used by the cytosolic enzyme glycerol-3-phosphate dehydrogenase [NAD(+)] to synthesize sn-glycerol 3-phosphate. Second, the mitochondrial outer membrane enzyme glycerol-3-phosphate acyltransferase esterifies an acyl-group to the sn-1 position of sn-glycerol 3-phosphate to form 1-acyl-sn-glycerol 3-phosphate (lysophosphatidic acid or LPA). The next three steps are localized to the endoplasmic reticulum membrane. The enzyme 1-acyl-sn-glycerol-3-phosphate acyltransferase converts LPA into phosphatidic acid (1,2-diacyl-sn-glycerol 3-phosphate) by esterifying an acyl-group to the sn-2 position of the glycerol backbone. Next, magnesium-dependent phosphatidate phosphatase catalyzes the conversion of phosphatidic acid into diacylglycerol. Last, the enzyme diacylglycerol O-acyltransferase synthesizes triacylglycerol from diacylglycerol and a fatty acyl-CoA.

## Proteins
Glycerol-3-phosphate dehydrogenase [NAD(+)], cytoplasmic (GPD1, Q5EA88)

## Metabolites
Coenzyme A; DG(i-21:0/i-13:0/0:0); Dihydroxyacetone phosphate; Glycerol 3-phosphate; Hydrogen Ion; Isoheneicosanoyl-CoA; Isotridecanoyl-CoA; LysoPA(i-21:0/0:0); NAD; NADH; PA(i-21:0/i-13:0); Phosphate; Tetradecanoyl-CoA ; TG(i-21:0/i-13:0/14:0); Water

## Reactions among these elements
1. Dihydroxyacetone phosphate + NADH => Glycerol 3-phosphate + NAD; enzyme: Glycerol-3-phosphate dehydrogenase [NAD(+)], cytoplasmic (GPD1)
2. Isoheneicosanoyl-CoA + Glycerol 3-phosphate => Coenzyme A + LysoPA(i-21:0/0:0); enzyme: Glycerol-3-phosphate acyltransferase (GNPAT)
3. LysoPA(i-21:0/0:0) + Isotridecanoyl-CoA => Coenzyme A + PA(i-21:0/i-13:0); enzyme: 1-Acyl-sn-glycerol-3-phosphate acyltransferase (AGPAT1)
4. PA(i-21:0/i-13:0) + Water => DG(i-21:0/i-13:0/0:0) + Phosphate; enzyme: Phosphatidate phosphatase
5. DG(i-21:0/i-13:0/0:0) + Tetradecanoyl-CoA  => TG(i-21:0/i-13:0/14:0) + Coenzyme A; enzyme: Diacylglycerol O-acyltransferase

Pathway: De Novo Triacylglycerol Biosynthesis TG(i-21:0/i-13:0/14:0) (PW166447)